# Metabolic pathways - Actinomadura citrea (part 8 of 10)
KEGG pathway acir01100
Organism: Actinomadura citrea (Prokaryotes > Bacteria > Actinomycetota > Actinomadura)
Derived from the reference map by orthology, which does not show that the pathway is active here.

Further reactions
- Hypoxanthine <=> Deoxyinosine. Deoxyinosine + Orthophosphate <=> Hypoxanthine + 2-Deoxy-D-ribose 1-phosphate (R02748, EC 2.4.2.1). Catalysed by purine-nucleoside phosphorylase: OG979_23580.
- IMP <=> Hypoxanthine. IMP + Diphosphate <=> Hypoxanthine + 5-Phospho-alpha-D-ribose 1-diphosphate (R01132, EC 2.4.2.8). Catalysed by hypoxanthine phosphoribosyltransferase: hpt.
- IMP <=> GMP. IMP + Ammonia + NADP+ <=> GMP + NADPH + H+ (R01134, EC 1.7.1.7). Catalysed by GMP reductase: OG979_41475.
- Dimethylallyl diphosphate <=> tRNA containing 6-isopentenyladenosine. Dimethylallyl diphosphate + tRNA adenine <=> Diphosphate + tRNA containing 6-isopentenyladenosine (R01122, EC 2.5.1.75). Catalysed by tRNA dimethylallyltransferase: miaA (OG979_05855).
- 3-Methyl-2-oxobutanoic acid <=> L-Valine. L-Valine + Pyruvate <=> 3-Methyl-2-oxobutanoic acid + L-Alanine (R01215, EC 2.6.1.66). Catalysed by alanine-synthesizing transaminase: OG979_29230.
- 3-Methyl-2-oxobutanoic acid <=> L-Valine. L-Valine + H2O + NAD+ <=> 3-Methyl-2-oxobutanoic acid + Ammonia + NADH + H+ (R01434, EC 1.4.1.23). Catalysed by valine dehydrogenase (NAD+): OG979_16065.
- 3-Methyl-2-oxobutanoic acid <=> [Dihydrolipoyllysine-residue (2-methylpropanoyl)transferase] S-(2-methylpropanoyl)dihydrolipoyllysine. 3-Methyl-2-oxobutanoic acid + Enzyme N6-(lipoyl)lysine <=> [Dihydrolipoyllysine-residue (2-methylpropanoyl)transferase] S-(2-methylpropanoyl)dihydrolipoyllysine + CO2 (R01701, EC 1.2.4.4). Catalysed by 2-oxoisovalerate dehydrogenase E1 component subunit alpha: pdhA; 2-oxoisovalerate dehydrogenase E1 component subunit beta: OG979_16185, OG979_32005; 2-oxoisovalerate dehydrogenase E1 component: OG979_39945.
- 2-Oxobutanoate <=> 2-(alpha-Hydroxypropyl)thiamine diphosphate. 2-Oxobutanoate + Thiamin diphosphate <=> 2-(alpha-Hydroxypropyl)thiamine diphosphate + CO2 (R10996, EC 1.2.4.4). Catalysed by 2-oxoisovalerate dehydrogenase E1 component subunit alpha: pdhA; 2-oxoisovalerate dehydrogenase E1 component subunit beta: OG979_16185, OG979_32005; 2-oxoisovalerate dehydrogenase E1 component: OG979_39945.
- 2-(alpha-Hydroxypropyl)thiamine diphosphate <=> Enzyme N6-(S-propyldihydrolipoyl)lysine. 2-(alpha-Hydroxypropyl)thiamine diphosphate + Enzyme N6-(lipoyl)lysine <=> Enzyme N6-(S-propyldihydrolipoyl)lysine + Thiamin diphosphate (R10997, EC 1.2.4.4). Catalysed by 2-oxoisovalerate dehydrogenase E1 component subunit alpha: pdhA; 2-oxoisovalerate dehydrogenase E1 component subunit beta: OG979_16185, OG979_32005; 2-oxoisovalerate dehydrogenase E1 component: OG979_39945.
- (S)-3-Methyl-2-oxopentanoic acid <=> [Dihydrolipoyllysine-residue (2-methylpropanoyl)transferase] S-(2-methylbutanoyl)dihydrolipoyllysine. (S)-3-Methyl-2-oxopentanoic acid + Enzyme N6-(lipoyl)lysine <=> [Dihydrolipoyllysine-residue (2-methylpropanoyl)transferase] S-(2-methylbutanoyl)dihydrolipoyllysine + CO2 (R04225, EC 1.2.4.4). Catalysed by 2-oxoisovalerate dehydrogenase E1 component subunit alpha: pdhA; 2-oxoisovalerate dehydrogenase E1 component subunit beta: OG979_16185, OG979_32005; 2-oxoisovalerate dehydrogenase E1 component: OG979_39945.
- (S)-2-Methylbutanoyl-CoA <=> [Dihydrolipoyllysine-residue (2-methylpropanoyl)transferase] S-(2-methylbutanoyl)dihydrolipoyllysine. (S)-2-Methylbutanoyl-CoA + Enzyme N6-(dihydrolipoyl)lysine <=> CoA + [Dihydrolipoyllysine-residue (2-methylpropanoyl)transferase] S-(2-methylbutanoyl)dihydrolipoyllysine (R03174, EC 2.3.1.168). Catalysed by 2-oxoisovalerate dehydrogenase E2 component (dihydrolipoyl transacylase): OG979_16190, OG979_32000.
- alpha-D-Glucose <=> D-Fructose (R00878, EC 5.3.1.5). Catalysed by xylose isomerase: xylA (OG979_41350).
- D-Fructose 1-phosphate <=> Glycerone phosphate. D-Fructose 1-phosphate <=> Glycerone phosphate + D-Glyceraldehyde (R02568, EC 4.1.2.13). Catalysed by fructose-bisphosphate aldolase, class II: fbaA, OG979_34215.
- D-Fructose 1-phosphate <=> D-Fructose 1,6-bisphosphate. ATP + D-Fructose 1-phosphate <=> ADP + D-Fructose 1,6-bisphosphate (R13203, EC 2.7.1.56). Catalysed by 1-phosphofructokinase: pfkB (OG979_41060).
- alpha-D-Glucose <=> beta-D-Glucose (R01602, EC 5.1.3.3). Catalysed by aldose 1-epimerase: OG979_04160, OG979_40760.
- beta-D-Glucose <=> beta-D-Glucose 6-phosphate. ATP + beta-D-Glucose <=> ADP + beta-D-Glucose 6-phosphate (R01600, EC 2.7.1.2). Catalysed by glucokinase: glk; glucokinase: OG979_01090, OG979_04570, OG979_10815, OG979_24990, OG979_28655, OG979_30610.
- beta-D-Glucose <=> beta-D-Glucose 6-phosphate. Polyphosphate + beta-D-Glucose <=> Polyphosphate + beta-D-Glucose 6-phosphate (R02187, EC 2.7.1.63). Catalysed by polyphosphate glucokinase: OG979_34365.
- alpha-D-Glucose 6-phosphate <=> alpha-D-Glucose. Protein N(pi)-phospho-L-histidine + D-Glucose <=> Protein histidine + alpha-D-Glucose 6-phosphate (R02738, EC 2.7.1.199). Catalysed by sugar PTS system EIIA component: OG979_24260.
- CMP <=> Cytidine. CMP + H2O <=> Cytidine + Orthophosphate (R00511, EC 3.1.3.5). Catalysed by 5'-nucleotidase: OG979_13670; 5'-nucleotidase: OG979_38440.
- Cytidine <=> Uridine. Cytidine + H2O <=> Uridine + Ammonia (R01878, EC 3.5.4.5). Catalysed by cytidine deaminase: OG979_18835, OG979_23525.
- Barbiturate <=> 3-Oxo-3-ureidopropanoate. Barbiturate + H2O <=> 3-Oxo-3-ureidopropanoate (R02139, EC 3.5.2.1). Catalysed by barbiturase: OG979_04025.
- CDP <=> CMP. ATP + CMP <=> ADP + CDP (R00512, EC 2.7.4.25). Catalysed by CMP/dCMP kinase: cmk (OG979_03205).
- dCTP <=> dUTP. dCTP + H2O <=> dUTP + Ammonia (R02325, EC 3.5.4.13). Catalysed by dCTP deaminase: dcd (OG979_16605).
- dUDP <=> dUMP. ATP + dUMP <=> ADP + dUDP (R02098, EC 2.7.4.9). Catalysed by dTMP kinase: tmk.
- L-Lysine <=> (3S)-3,6-Diaminohexanoate (R00461, EC 5.4.3.2). Catalysed by lysine 2,3-aminomutase: OG979_38005.
- (3S)-3,6-Diaminohexanoate <=> (3S,5S)-3,5-Diaminohexanoate (R03275, EC 5.4.3.3). Catalysed by beta-lysine 5,6-aminomutase alpha subunit: OG979_38035; beta-lysine 5,6-aminomutase beta subunit: OG979_38040.
- (3S,5S)-3,5-Diaminohexanoate <=> (S)-5-Amino-3-oxohexanoic acid. (3S,5S)-3,5-Diaminohexanoate + H2O + NAD+ <=> (S)-5-Amino-3-oxohexanoic acid + Ammonia + NADH + H+ (R03349, EC 1.4.1.11). Catalysed by L-erythro-3,5-diaminohexanoate dehydrogenase: OG979_38010.
- (S)-5-Amino-3-oxohexanoic acid <=> L-3-Aminobutyryl-CoA. (S)-5-Amino-3-oxohexanoic acid + Acetyl-CoA <=> L-3-Aminobutyryl-CoA + Acetoacetate (R10564, EC 2.3.1.247). Catalysed by 3-keto-5-aminohexanoate cleavage enzyme: OG979_13325.
- L-3-Aminobutyryl-CoA <=> Crotonoyl-CoA. L-3-Aminobutyryl-CoA <=> Crotonoyl-CoA + Ammonia (R03030, EC 4.3.1.14). Catalysed by 3-aminobutyryl-CoA ammonia-lyase: OG979_38045.
- D-Lysine <=> (2R,5S)-2,5-Diaminohexanoate (R02852, EC 5.4.3.3). Catalysed by beta-lysine 5,6-aminomutase alpha subunit: OG979_38035; beta-lysine 5,6-aminomutase beta subunit: OG979_38040.
- L-Serine <=> D-Serine (R00589, EC 5.1.1.10). Catalysed by amino-acid racemase: OG979_36995.
- L-Serine <=> Dehydroalanine. L-Serine <=> Dehydroalanine + H2O (R00590, EC 4.3.1.17). Catalysed by L-serine dehydratase: OG979_25795.
- L-Serine <=> L-Cysteine. L-Serine + Hydrogen sulfide <=> L-Cysteine + H2O (R00891, EC 4.2.1.22). Catalysed by cystathionine beta-synthase: OG979_10855.
- L-Serine <=> 5,10-Methylenetetrahydromethanopterin. L-Serine + 5,6,7,8-Tetrahydromethanopterin <=> 5,10-Methylenetetrahydromethanopterin + Glycine + H2O (R09099, EC 2.1.2.1). Catalysed by glycine hydroxymethyltransferase: OG979_25800, OG979_36960.
- D-Glycerate <=> 2-Hydroxy-3-oxopropanoate. D-Glycerate + NAD+ <=> 2-Hydroxy-3-oxopropanoate + NADH + H+ (R01745, EC 1.1.1.60). Catalysed by 2-hydroxy-3-oxopropionate reductase: OG979_07130.
- D-Glycerate <=> 2-Hydroxy-3-oxopropanoate. D-Glycerate + NADP+ <=> 2-Hydroxy-3-oxopropanoate + NADPH + H+ (R01747, EC 1.1.1.60). Catalysed by 2-hydroxy-3-oxopropionate reductase: OG979_07130.
- Chitin <=> N-Acetyl-D-glucosamine. Chitin + H2O <=> N-Acetyl-D-glucosamine + Chitin (R01206, EC 3.2.1.14). Catalysed by chitinase: OG979_27275, OG979_28890.
- Chitin <=> Chitobiose. Chitin + H2O <=> Chitobiose + Chitin (R02334, EC 3.2.1.14). Catalysed by chitinase: OG979_27275, OG979_28890.
- Chitobiose <=> N-Acetyl-D-glucosamine. Chitobiose + H2O <=> 2 N-Acetyl-D-glucosamine (R00022, EC 3.2.1.52). Catalysed by beta-N-acetylhexosaminidase: OG979_05990, OG979_24285, OG979_39290; hexosaminidase: OG979_21005, OG979_28625.
- Uroporphyrinogen I <=> Coproporphyrinogen I. Uroporphyrinogen I <=> Coproporphyrinogen I + 4 CO2 (R04972, EC 4.1.1.37). Catalysed by uroporphyrinogen decarboxylase: hemE.
- Protoporphyrin <=> Magnesium protoporphyrin. ATP + Protoporphyrin + Magnesium cation + H2O <=> ADP + Orthophosphate + Magnesium protoporphyrin + 2 H+ (R03877, EC 6.6.1.1). Catalysed by magnesium chelatase subunit D: OG979_33730; magnesium chelatase subunit I: OG979_10825.
- Heme <=> Heme O. Heme + H2O + trans,trans-Farnesyl diphosphate <=> Heme O + Diphosphate (R07411, EC 2.5.1.141). Catalysed by heme o synthase: OG979_37190.
- Heme O <=> Heme A. Heme O + H2O + 2 Acceptor <=> Heme A + 2 Reduced acceptor (R07412, EC 1.17.99.9). Catalysed by heme a synthase: OG979_37200.
- Heme <=> Biliverdin. Heme + 6 Reduced ferredoxin + 3 Oxygen + 6 H+ <=> Biliverdin + Fe2+ + CO + 6 Oxidized ferredoxin + 3 H2O (R11579, EC 1.14.15.20). Catalysed by heme oxygenase (biliverdin-producing, ferredoxin): OG979_37885.
- Hydroxyproline <=> L-1-Pyrroline-3-hydroxy-5-carboxylate. Hydroxyproline + NAD+ <=> L-1-Pyrroline-3-hydroxy-5-carboxylate + NADH + H+ (R03291, EC 1.5.1.2). Catalysed by pyrroline-5-carboxylate reductase: proC, OG979_35720.
- Hydroxyproline <=> L-1-Pyrroline-3-hydroxy-5-carboxylate. Hydroxyproline + NADP+ <=> L-1-Pyrroline-3-hydroxy-5-carboxylate + NADPH + H+ (R03293, EC 1.5.1.2). Catalysed by pyrroline-5-carboxylate reductase: proC, OG979_35720.
- L-Proline <=> D-Proline (R01255, EC 5.1.1.4). Catalysed by proline racemase: OG979_39890.
- UMP <=> Uridine. UMP + H2O <=> Uridine + Orthophosphate (R00963, EC 3.1.3.5). Catalysed by 5'-nucleotidase: OG979_13670; 5'-nucleotidase: OG979_38440.
- UMP <=> Uracil. UMP + Diphosphate <=> Uracil + 5-Phospho-alpha-D-ribose 1-diphosphate (R00966, EC 2.4.2.9). Catalysed by uracil phosphoribosyltransferase: upp (OG979_18795); pyrimidine operon attenuation protein / uracil phosphoribosyltransferase: pyrR (OG979_04345).
- Thiamin diphosphate <=> Thiamin monophosphate. Thiamin diphosphate + H2O <=> Thiamin monophosphate + Orthophosphate (R00615, EC 3.6.1.-). Catalysed by ribosome biogenesis GTPase / thiamine phosphate phosphatase: rsgA.
- Thiamin diphosphate <=> Thiamin triphosphate. Thiamin diphosphate + ADP <=> Thiamin triphosphate + AMP (R11319, EC 2.7.4.3). Catalysed by adenylate kinase: OG979_22825, OG979_40155.
- 1-Phosphatidyl-D-myo-inositol <=> Inositol 1-phosphate. 1-Phosphatidyl-D-myo-inositol + H2O <=> Inositol 1-phosphate + 1,2-Diacyl-sn-glycerol (R03332, EC 3.1.4.3). Catalysed by phospholipase C: OG979_18780.
- Inositol 1-phosphate <=> myo-Inositol. Inositol 1-phosphate + H2O <=> myo-Inositol + Orthophosphate (R01185, EC 3.1.3.25). Catalysed by myo-inositol-1(or 4)-monophosphatase: OG979_03395, OG979_09430, OG979_30345, OG979_32140, OG979_35915.
- myo-Inositol <=> 2,4,6/3,5-Pentahydroxycyclohexanone. myo-Inositol + NAD+ <=> 2,4,6/3,5-Pentahydroxycyclohexanone + NADH + H+ (R01183, EC 1.1.1.18). Catalysed by myo-inositol 2-dehydrogenase / D-chiro-inositol 1-dehydrogenase: OG979_31900, OG979_35950.
- 2,4,6/3,5-Pentahydroxycyclohexanone <=> 3D-3,5/4-Trihydroxycyclohexane-1,2-dione. 2,4,6/3,5-Pentahydroxycyclohexanone <=> 3D-3,5/4-Trihydroxycyclohexane-1,2-dione + H2O (R02782, EC 4.2.1.44). Catalysed by inosose dehydratase: OG979_31905, OG979_35970.
- 3D-3,5/4-Trihydroxycyclohexane-1,2-dione <=> 5-Deoxy-D-glucuronate. 3D-3,5/4-Trihydroxycyclohexane-1,2-dione + H2O <=> 5-Deoxy-D-glucuronate (R08603, EC 3.7.1.22). Catalysed by 3D-(3,5/4)-trihydroxycyclohexane-1,2-dione acylhydrolase (decyclizing): iolD (OG979_31920), iolD (OG979_35985).
- 5-Deoxy-D-glucuronate <=> 2-Deoxy-5-keto-D-gluconic acid (R08503, EC 5.3.1.30). Catalysed by 5-deoxy-glucuronate isomerase: iolB (OG979_31915).
- 1-Phosphatidyl-D-myo-inositol <=> Phosphatidyl-myo-inositol monomannoside. GDP-D-mannose + 1-Phosphatidyl-D-myo-inositol <=> GDP + Phosphatidyl-myo-inositol monomannoside (R12038, EC 2.4.1.345). Catalysed by phosphatidyl-myo-inositol alpha-mannosyltransferase: OG979_41830.
- Phosphatidyl-myo-inositol monomannoside <=> Triacylated phosphatidyl-myo-inositol monomannoside. Acyl-CoA + Phosphatidyl-myo-inositol monomannoside <=> CoA + Triacylated phosphatidyl-myo-inositol monomannoside (R12039, EC 2.3.1.265). Catalysed by phosphatidylinositol dimannoside acyltransferase: OG979_41835.
- Triacylated phosphatidyl-myo-inositol monomannoside <=> Triacylated phosphatidyl-myo-inositol dimannoside. GDP-D-mannose + Triacylated phosphatidyl-myo-inositol monomannoside <=> GDP + Triacylated phosphatidyl-myo-inositol dimannoside (R12041, EC 2.4.1.346). Catalysed by phosphatidyl-myo-inositol dimannoside synthase: OG979_04630, OG979_09585.
- Phosphatidyl-myo-inositol monomannoside <=> Phosphatidyl-myo-inositol dimannoside. GDP-D-mannose + Phosphatidyl-myo-inositol monomannoside <=> GDP + Phosphatidyl-myo-inositol dimannoside (R12040, EC 2.4.1.346). Catalysed by phosphatidyl-myo-inositol dimannoside synthase: OG979_04630, OG979_09585.
- Phosphatidyl-myo-inositol dimannoside <=> Triacylated phosphatidyl-myo-inositol dimannoside. Acyl-CoA + Phosphatidyl-myo-inositol dimannoside <=> CoA + Triacylated phosphatidyl-myo-inositol dimannoside (R12042, EC 2.3.1.265). Catalysed by phosphatidylinositol dimannoside acyltransferase: OG979_41835.
- Menaquinone <=> Menaquinol. Menaquinone + H+ + NADH <=> Menaquinol + NAD+ (R02964, EC 1.6.5.2). Catalysed by NAD(P)H dehydrogenase (quinone): OG979_15855, OG979_39475; NAD(P)H dehydrogenase (quinone): wrbA (OG979_20400).
- 4-Hydroxybenzoate <=> 4-Hydroxybenzaldehyde. 4-Hydroxybenzaldehyde + NAD+ + H2O <=> 4-Hydroxybenzoate + NADH + H+ (R01293, EC 1.2.1.28). Catalysed by benzaldehyde dehydrogenase (NAD): OG979_38175.
- 4-Hydroxybenzoate <=> 3,4-Dihydroxybenzoate. 4-Hydroxybenzoate + Oxygen + NADPH + H+ <=> 3,4-Dihydroxybenzoate + NADP+ + H2O (R01298, EC 1.14.13.2). Catalysed by p-hydroxybenzoate 3-monooxygenase: OG979_40100.
- 2-Polyprenyl-6-methoxy-1,4-benzoquinone <=> 2-Polyprenyl-3-methyl-6-methoxy-1,4-benzoquinone. 2-Polyprenyl-6-methoxy-1,4-benzoquinone + S-Adenosyl-L-methionine <=> 2-Polyprenyl-3-methyl-6-methoxy-1,4-benzoquinone + S-Adenosyl-L-homocysteine (R08774). Catalysed by demethylmenaquinone methyltransferase / 2-methoxy-6-polyprenyl-1,4-benzoquinol methylase: OG979_21880.
- Links Ubiquinol and Ubiquinone. 2 Ubiquinol + Oxygen + 4 H+ <=> 2 Ubiquinone + 2 H2O + 4 H+ (R11325, EC 7.1.1.7). Catalysed by cytochrome bd ubiquinol oxidase subunit I: OG979_18110, OG979_38620; cytochrome bd ubiquinol oxidase subunit II: cydB (OG979_18115), OG979_38625.
- meso-2,6-Diaminoheptanedioate <=> UDP-N-acetylmuramoyl-L-alanyl-gamma-D-glutamyl-meso-2,6-diaminopimelate. ATP + UDP-N-acetylmuramoyl-L-alanyl-D-glutamate + meso-2,6-Diaminoheptanedioate <=> ADP + Orthophosphate + UDP-N-acetylmuramoyl-L-alanyl-gamma-D-glutamyl-meso-2,6-diaminopimelate (R02788, EC 6.3.2.13). Catalysed by UDP-N-acetylmuramoyl-L-alanyl-D-glutamate--2,6-diaminopimelate ligase: OG979_03880.
- UDP-N-acetylmuramoyl-L-alanyl-gamma-D-glutamyl-meso-2,6-diaminopimelate <=> UDP-N-acetylmuramoyl-L-alanyl-D-glutamyl-6-carboxy-L-lysyl-D-alanyl-D-alanine. ATP + UDP-N-acetylmuramoyl-L-alanyl-gamma-D-glutamyl-meso-2,6-diaminopimelate + D-Alanyl-D-alanine <=> ADP + Orthophosphate + UDP-N-acetylmuramoyl-L-alanyl-D-glutamyl-6-carboxy-L-lysyl-D-alanyl-D-alanine (R04617, EC 6.3.2.10). Catalysed by UDP-N-acetylmuramoyl-tripeptide--D-alanyl-D-alanine ligase: OG979_03875.
- UDP-N-acetylmuramoyl-L-alanyl-D-glutamyl-6-carboxy-L-lysyl-D-alanyl-D-alanine <=> Undecaprenyl-diphospho-N-acetylmuramoyl-L-alanyl-D-glutamyl-meso-2,6-diaminopimeloyl-D-alanyl-D-alanine. UDP-N-acetylmuramoyl-L-alanyl-D-glutamyl-6-carboxy-L-lysyl-D-alanyl-D-alanine + di-trans,poly-cis-Undecaprenyl phosphate <=> UMP + Undecaprenyl-diphospho-N-acetylmuramoyl-L-alanyl-D-glutamyl-meso-2,6-diaminopimeloyl-D-alanyl-D-alanine (R05630, EC 2.7.8.13). Catalysed by phospho-N-acetylmuramoyl-pentapeptide-transferase: mraY (OG979_03870).
- Undecaprenyl-diphospho-N-acetylmuramoyl-L-alanyl-D-glutamyl-meso-2,6-diaminopimeloyl-D-alanyl-D-alanine <=> Undecaprenyl-diphospho-N-acetylmuramoyl-(N-acetylglucosamine)-L-alanyl-D-glutamyl-meso-2,6-diaminopimeloyl-D-alanyl-D-alanine. Undecaprenyl-diphospho-N-acetylmuramoyl-L-alanyl-D-glutamyl-meso-2,6-diaminopimeloyl-D-alanyl-D-alanine + UDP-N-acetyl-alpha-D-glucosamine <=> Undecaprenyl-diphospho-N-acetylmuramoyl-(N-acetylglucosamine)-L-alanyl-D-glutamyl-meso-2,6-diaminopimeloyl-D-alanyl-D-alanine + UDP (R05032, EC 2.4.1.227). Catalysed by UDP-N-acetylglucosamine--N-acetylmuramyl-(pentapeptide) pyrophosphoryl-undecaprenol N-acetylglucosamine transferase: murG (OG979_03855).
- Sucrose <=> D-Glucose + D-Fructose. Sucrose + H2O <=> D-Fructose + D-Glucose (R00801, EC 3.2.1.20). Catalysed by alpha-glucosidase: OG979_20935, OG979_27595, OG979_28115, OG979_30865, OG979_35685, OG979_35795.
- alpha,alpha-Trehalose <=> D-Glucose. alpha,alpha-Trehalose + H2O <=> 2 D-Glucose (R00010, EC 3.2.1.28). Catalysed by alpha,alpha-trehalase: OG979_05505.
- alpha,alpha-Trehalose <=> D-Glucose. alpha,alpha-Trehalose + Orthophosphate <=> D-Glucose + beta-D-Glucose 1-phosphate (R02727, EC 2.4.1.64). Catalysed by alpha,alpha-trehalose phosphorylase: OG979_03140.
- UDP-glucose <=> alpha,alpha'-Trehalose 6-phosphate. UDP-glucose + alpha-D-Glucose 6-phosphate <=> UDP + alpha,alpha'-Trehalose 6-phosphate (R02737, EC 2.4.1.15). Catalysed by trehalose 6-phosphate synthase: OG979_02840, OG979_12665.
- alpha,alpha'-Trehalose 6-phosphate <=> alpha,alpha-Trehalose. alpha,alpha'-Trehalose 6-phosphate + H2O <=> alpha,alpha-Trehalose + Orthophosphate (R02778, EC 3.1.3.12). Catalysed by trehalose 6-phosphate phosphatase: OG979_10325, otsB (OG979_12695), OG979_12785, OG979_35120.
- Cellulose <=> Cellobiose. Cellulose + H2O <=> Cellulose + Cellobiose (R02886, EC 3.2.1.91). Catalysed by cellulose 1,4-beta-cellobiosidase: OG979_41300.
- Cellobiose <=> D-Glucose. Cellobiose + H2O <=> 2 D-Glucose (R00306, EC 3.2.1.21). Catalysed by beta-glucosidase: OG979_04420, OG979_15300, OG979_30650, OG979_30800, OG979_32185; beta-glucosidase: OG979_13765, OG979_19625, OG979_30790, OG979_30840, OG979_40210.
- Cellulose <=> Cellodextrin. Cellulose + H2O <=> Cellulose + Cellodextrin (R11307, EC 3.2.1.4). Catalysed by endoglucanase: OG979_32310, OG979_41295.
- Cellodextrin <=> Cellobiose. Cellodextrin + (n-2) H2O <=> (n-2) D-Glucose + Cellobiose (R02887, EC 3.2.1.21). Catalysed by beta-glucosidase: OG979_04420, OG979_15300, OG979_30650, OG979_30800, OG979_32185; beta-glucosidase: OG979_13765, OG979_19625, OG979_30790, OG979_30840, OG979_40210.
- Cellodextrin <=> Cellobiose (R11308, EC 3.2.1.4, 3.2.1.91). Catalysed by endoglucanase: OG979_32310, OG979_41295; cellulose 1,4-beta-cellobiosidase: OG979_41300.
- beta-D-Glucoside <=> D-Glucose. beta-D-Glucoside + H2O <=> D-Glucose + ROH (R03527, EC 3.2.1.21). Catalysed by beta-glucosidase: OG979_04420, OG979_15300, OG979_30650, OG979_30800, OG979_32185; beta-glucosidase: OG979_13765, OG979_19625, OG979_30790, OG979_30840, OG979_40210.
- D-Glucuronolactone <=> D-Glucarate. D-Glucuronolactone + NAD+ + 2 H2O <=> D-Glucarate + NADH + H+ (R02957, EC 1.2.1.3). Catalysed by aldehyde dehydrogenase (NAD+): OG979_01205, OG979_07035, OG979_12260, OG979_31955.
- D-Glucarate <=> 5-Dehydro-4-deoxy-D-glucarate. D-Glucarate <=> 5-Dehydro-4-deoxy-D-glucarate + H2O (R02752, EC 4.2.1.40). Catalysed by glucarate dehydratase: OG979_08180, gudD (OG979_28095).
- 5-Dehydro-4-deoxy-D-glucarate <=> 2,5-Dioxopentanoate. 5-Dehydro-4-deoxy-D-glucarate <=> 2,5-Dioxopentanoate + H2O + CO2 (R02279, EC 4.2.1.41). Catalysed by 5-dehydro-4-deoxyglucarate dehydratase: kdgD (OG979_02950).
- 2,5-Dioxopentanoate <=> 2-Oxoglutarate. 2,5-Dioxopentanoate + NAD+ + H2O <=> 2-Oxoglutarate + NADH + H+ (R11768, EC 1.2.1.-). Catalysed by alpha-ketoglutaric semialdehyde dehydrogenase: OG979_39950.
- D-Glucarate <=> 2-Dehydro-3-deoxy-D-glucarate. D-Glucarate <=> 2-Dehydro-3-deoxy-D-glucarate + H2O (R08056, EC 4.2.1.40). Catalysed by glucarate dehydratase: OG979_08180, gudD.
- L-Gulonate <=> D-Fructuronate. L-Gulonate + NAD+ <=> D-Fructuronate + NADH + H+ (R10848, EC 1.1.1.380). Catalysed by L-gulonate 5-dehydrogenase: OG979_35865.
- L-Xylulose <=> L-Xylulose 1-phosphate. ATP + L-Xylulose <=> ADP + L-Xylulose 1-phosphate (R01902, EC 2.7.1.5). Catalysed by rhamnulokinase: OG979_33230.
- L-Arabinose <=> L-Ribulose (R01761, EC 5.3.1.4). Catalysed by L-arabinose isomerase: OG979_33295, araA (OG979_40765).
- O-Succinyl-L-homoserine <=> 2-Oxobutanoate. O-Succinyl-L-homoserine + H2O <=> 2-Oxobutanoate + Succinate + Ammonia (R00999, EC 2.5.1.48). Catalysed by cystathionine gamma-synthase: OG979_10845.
- O-Succinyl-L-homoserine <=> L-Homocysteine. O-Succinyl-L-homoserine + Hydrogen sulfide <=> L-Homocysteine + Succinate (R01288, EC 2.5.1.48). Catalysed by cystathionine gamma-synthase: OG979_10845.
- Indole-3-acetaldehyde <=> Indole-3-acetate. Indole-3-acetaldehyde + NAD+ + H2O <=> Indole-3-acetate + NADH + H+ (R02678, EC 1.2.1.3). Catalysed by aldehyde dehydrogenase (NAD+): OG979_01205, OG979_07035, OG979_12260, OG979_31955.
- (Indol-3-yl)acetamide <=> Indole-3-acetate. (Indol-3-yl)acetamide + H2O <=> Indole-3-acetate + Ammonia (R03096, EC 3.5.1.4). Catalysed by amidase: OG979_06385, OG979_09035, OG979_25420, OG979_28180, OG979_28260, OG979_39050.
- Phenylacetyl-CoA <=> Phenylacetic acid. Phenylacetyl-CoA + H2O <=> Phenylacetic acid + CoA (R09840, EC 3.1.2.-). Catalysed by acyl-CoA thioesterase: paaI (OG979_00330).
- 3-Oxoadipyl-CoA <=> 3-Oxoadipate. Succinyl-CoA + 3-Oxoadipate <=> Succinate + 3-Oxoadipyl-CoA (R02990, EC 2.8.3.6). Catalysed by 3-oxoadipate CoA-transferase, alpha subunit: OG979_35760; 3-oxoadipate CoA-transferase, beta subunit: OG979_35755.
- 3-Oxoadipate <=> 2-Maleylacetate. 3-Oxoadipate + NAD+ <=> 2-Maleylacetate + NADH + H+ (R02988, EC 1.3.1.32). Catalysed by maleylacetate reductase: OG979_14515.
- 3-Oxoadipate <=> 2-Maleylacetate. 3-Oxoadipate + NADP+ <=> 2-Maleylacetate + NADPH + H+ (R02989, EC 1.3.1.32). Catalysed by maleylacetate reductase: OG979_14515.
- L-Formylkynurenine <=> Formylanthranilate. L-Formylkynurenine + H2O <=> Formylanthranilate + L-Alanine (R03936, EC 3.7.1.3). Catalysed by kynureninase: kynU.
- Formylanthranilate <=> Anthranilate. Formylanthranilate + H2O <=> Formate + Anthranilate (R00988, EC 3.5.1.9). Catalysed by arylformamidase: OG979_41980.
- Anthranilate <=> L-Kynurenine. L-Kynurenine + H2O <=> Anthranilate + L-Alanine (R00987, EC 3.7.1.3). Catalysed by kynureninase: kynU.
- 3-Hydroxyanthranilate <=> Cinnavalininate. 2 3-Hydroxyanthranilate + 4 Oxygen <=> Cinnavalininate + 2 Superoxide + 2 Hydrogen peroxide + 2 H+ (R02670, EC 1.11.1.21, 1.11.1.6). Catalysed by catalase: OG979_03045; catalase-peroxidase: katG.
- Nicotinate D-ribonucleotide <=> Nicotinate. Nicotinate D-ribonucleotide + Diphosphate + ADP + Orthophosphate <=> Nicotinate + 5-Phospho-alpha-D-ribose 1-diphosphate + ATP + H2O + H+ (R01724, EC 6.3.4.21). Catalysed by nicotinate phosphoribosyltransferase: OG979_25610.
- Nicotinate <=> Nicotinamide. Nicotinamide + H2O <=> Nicotinate + Ammonia (R01268, EC 3.5.1.19). Catalysed by nicotinamidase/pyrazinamidase: OG979_12805, OG979_25605.
- Nicotinate D-ribonucleotide <=> Deamino-NAD+. Deamino-NAD+ + H2O <=> AMP + Nicotinate D-ribonucleotide (R03004, EC 3.6.1.22). Catalysed by NAD+ diphosphatase: nudC (OG979_08940).
- Nicotinate D-ribonucleotide <=> Nicotinate D-ribonucleoside. Nicotinate D-ribonucleotide + H2O <=> Nicotinate D-ribonucleoside + Orthophosphate (R03346, EC 3.1.3.5). Catalysed by 5'-nucleotidase: OG979_13670; 5'-nucleotidase: OG979_38440.
- Nicotinate D-ribonucleoside <=> Nicotinate. Nicotinate D-ribonucleoside + Orthophosphate <=> Nicotinate + alpha-D-Ribose 1-phosphate + H+ (R02295, EC 2.4.2.1). Catalysed by purine-nucleoside phosphorylase: OG979_23580.
- NAD+ <=> NADP+. NADPH + NAD+ <=> NADP+ + NADH (R00112, EC 1.6.1.1). Catalysed by NAD(P) transhydrogenase: sthA (OG979_34385).
- NAD+ <=> Nicotinamide. NAD+ + Histone N6-acetyl-L-lysine + H2O <=> Nicotinamide + Histone-L-lysine + O-Acetyl-ADP-ribose + H+ (R10633, EC 2.3.1.286). Catalysed by NAD-dependent protein deacetylase/lipoamidase: OG979_37370.
- NAD+ <=> Nicotinamide. NAD+ + Protein N6-acetyl-L-lysine + H2O <=> Nicotinamide + Protein lysine + O-Acetyl-ADP-ribose + H+ (R10634, EC 2.3.1.286). Catalysed by NAD-dependent protein deacetylase/lipoamidase: OG979_37370.
- dGDP <=> dGTP. dGTP + Pyruvate <=> dGDP + Phosphoenolpyruvate (R01858, EC 2.7.1.40). Catalysed by pyruvate kinase: pyk.
- dGDP <=> dGMP. ATP + dGMP <=> ADP + dGDP (R02090, EC 2.7.4.8). Catalysed by guanylate kinase: gmk.
- dCDP <=> dCMP. ATP + dCMP <=> ADP + dCDP (R01665, EC 2.7.4.25). Catalysed by CMP/dCMP kinase: cmk.
- Links Enzyme N6-(lipoyl)lysine + 4-Methyl-2-oxopentanoate and [Dihydrolipoyllysine-residue (2-methylpropanoyl)transferase] S-(3-methylbutanoyl)dihydrolipoyllysine. 4-Methyl-2-oxopentanoate + Enzyme N6-(lipoyl)lysine <=> [Dihydrolipoyllysine-residue (2-methylpropanoyl)transferase] S-(3-methylbutanoyl)dihydrolipoyllysine + CO2 (R01702, EC 1.2.4.4). Catalysed by 2-oxoisovalerate dehydrogenase E1 component subunit alpha: pdhA; 2-oxoisovalerate dehydrogenase E1 component subunit beta: OG979_16185, OG979_32005; 2-oxoisovalerate dehydrogenase E1 component: OG979_39945.
- L-Alanine <=> Pyruvate. L-Alanine + NAD+ + H2O <=> Pyruvate + Ammonia + NADH + H+ (R00396, EC 1.4.1.1). Catalysed by alanine dehydrogenase: ald (OG979_05125).
- L-Alanine <=> D-Alanine (R00401, EC 5.1.1.1). Catalysed by alanine racemase: alr (OG979_23020), alr (OG979_38950).
- Formate <=> CO2. Formate + NAD+ <=> H+ + CO2 + NADH (R00519, EC 1.17.1.9). Catalysed by formate dehydrogenase major subunit: OG979_28395; formate dehydrogenase iron-sulfur subunit: OG979_34090.
- L-Citrulline <=> L-Arginine. L-Arginine + H2O <=> L-Citrulline + Ammonia (R00552, EC 3.5.3.6). Catalysed by arginine deiminase: OG979_17675, OG979_37230.
- 4-Guanidinobutanamide <=> 4-Guanidinobutanoate. 4-Guanidinobutanamide + H2O <=> 4-Guanidinobutanoate + Ammonia (R03180, EC 3.5.1.4). Catalysed by amidase: OG979_06385, OG979_09035, OG979_25420, OG979_28180, OG979_28260, OG979_39050.
- 4-Guanidinobutanoate <=> 4-Aminobutanoate. L-Arginine + 4-Aminobutanoate <=> L-Ornithine + 4-Guanidinobutanoate (R01989, EC 2.1.4.1). Catalysed by glycine amidinotransferase: OG979_18080.
- L-Arginine <=> D-Arginine (R00567, EC 5.1.1.10). Catalysed by amino-acid racemase: OG979_36995.
- Indole <=> L-Tryptophan. L-Serine + Indole <=> L-Tryptophan + H2O (R00674, EC 4.2.1.20). Catalysed by tryptophan synthase alpha chain: trpA; tryptophan synthase beta chain: trpB; tryptophan synthase beta chain: OG979_36025.
- Pyridoxal phosphate <=> Pyridoxamine phosphate. Pyridoxamine phosphate + H2O + Oxygen <=> Pyridoxal phosphate + Ammonia + Hydrogen peroxide (R00277, EC 1.4.3.5). Catalysed by pyridoxamine 5'-phosphate oxidase: pdxH.
- D-Gluconic acid <=> D-Glucono-1,5-lactone. D-Glucono-1,5-lactone + H2O <=> D-Gluconic acid (R01519, EC 3.1.1.17). Catalysed by gluconolactonase: OG979_18840.
- D-Glucono-1,5-lactone <=> beta-D-Glucose. beta-D-Glucose + NAD+ <=> D-Glucono-1,5-lactone + NADH + H+ (R01520, EC 1.1.1.47). Catalysed by glucose 1-dehydrogenase: OG979_27620.
- D-Glucono-1,5-lactone <=> beta-D-Glucose. beta-D-Glucose + NADP+ <=> D-Glucono-1,5-lactone + NADPH + H+ (R01521, EC 1.1.1.47). Catalysed by glucose 1-dehydrogenase: OG979_27620.
- D-Gluconic acid <=> 6-Phospho-D-gluconate. ATP + D-Gluconic acid <=> ADP + 6-Phospho-D-gluconate (R01737, EC 2.7.1.12). Catalysed by gluconokinase: OG979_25600.
- O-Phospho-L-serine <=> L-Cysteine. O-Phospho-L-serine + Hydrogen sulfide <=> L-Cysteine + Orthophosphate (R07274, EC 2.5.1.47). Catalysed by cysteine synthase: OG979_25835.
- Thiamine <=> 5-(2-Hydroxyethyl)-4-methylthiazole + 4-Amino-5-hydroxymethyl-2-methylpyrimidine. Thiamine + H2O <=> 4-Amino-5-hydroxymethyl-2-methylpyrimidine + 5-(2-Hydroxyethyl)-4-methylthiazole + H+ (R02133, EC 3.5.99.2). Catalysed by thiaminase (transcriptional activator TenA): OG979_17740, OG979_34455.
